One subsystem of MEint1363 (joshamilton/Hamilton_acI_2017), a genome-scale metabolic model of an organism or community that the file does not name: 8 reactions and 2 genes.
The model file names no subsystems; reactions are grouped by the subsystem or pathway that their identifiers have in BiGG, VMH, KEGG or MetaCyc, so a group may be only a fragment of its pathway.

1. (3R)-3-Hydroxyoctanoyl-[acyl-carrier-protein]:NADP+ oxidoreductase, EC 1.1.1.100, 2.3.1.85, 2.3.1.86
   (R)-3-Hydroxyoctanoyl-[acyl-carrier protein] ⇌ 3-oxooctanoyl-acp  (cytosol)
   Genes: MEint1363_CDS_1541

2. (3R)-3-Hydroxytetradecanoyl-[acyl-carrier-protein]:NADP+, EC 1.1.1.100, 2.3.1.85, 2.3.1.86
   HMA ⇌ 3-oxotetradecanoyl-acp  (cytosol)
   Genes: MEint1363_CDS_1541

3. (3R)-3-Hydroxyhexanoyl-[acyl-carrier-protein]:NADP+ oxidoreductase, EC 1.1.1.100, 2.3.1.85, 2.3.1.86
   D-3-Hydroxyhexanoyl-[acp] ⇌ 3-Oxohexanoyl-[acp]  (cytosol)
   Genes: MEint1363_CDS_1541

4. (3R)-3-Hydroxydodecanoyl-[acyl-carrier-protein]:NADP+ oxidoreductase, EC 1.1.1.100, 2.3.1.85, 2.3.1.86
   D-3-Hydroxydodecanoyl-[acp] ⇌ 3-oxododecanoyl-acp  (cytosol)
   Genes: MEint1363_CDS_1541

5. (3R)-3-Hydroxypalmitoyl-[acyl-carrier-protein]:NADP+ oxidoreductase, EC 1.1.1.100, 2.3.1.85, 2.3.1.86
   R-3-hydroxypalmitoyl-acyl-carrierprotein- ⇌ 3-oxohexadecanoyl-acp  (cytosol)
   Genes: MEint1363_CDS_1541

6. (3R)-3-Hydroxybutanoyl-[acyl-carrier protein]:NADP+ oxidoreductase, EC 1.1.1.100, 2.3.1.85, 2.3.1.86
   (R)-3-Hydroxybutanoyl-[acyl-carrier protein] ⇌ Acetoacetyl-ACP  (cytosol)
   Genes: MEint1363_CDS_1541

7. (3R)-3-Hydroxydecanoyl-[acyl-carrier-protein]:NADP+ oxidoreductase, EC 1.1.1.100, 2.3.1.85, 2.3.1.86
   (R)-3-Hydroxydecanoyl-[acyl-carrier protein] ⇌ 3-oxodecanoyl-acp  (cytosol)
   Genes: MEint1363_CDS_1541

8. Palmitate:CoA ligase (AMP-forming), EC 6.2.1.3
   Palmitate → Palmitoyl-CoA  (cytosol)
   Genes: MEint1363_CDS_1412

Subsystem: Fatty acid biosynthesis